One subsystem of 638 (emmaatlls/git_repository_emma), a genome-scale metabolic model of an organism or community that the file does not name: 100 reactions and 5 genes.
The model file names no subsystems; reactions are grouped by the subsystem or pathway that their identifiers have in BiGG, VMH, KEGG or MetaCyc, so a group may be only a fragment of its pathway.

1. Acetate transport via diffusion (extracellular to periplasm)
   Acetate [extracellular space] ⇌ Acetate [periplasm]
   Genes: PIEJJB_02456
   Rhea 27814, 27815; MetaNetX MNXR95431

2. Butanesulfonate transport via diffusion (extracellular to periplasm)
   Butanesulfonate [extracellular space] ⇌ Butanesulfonate [periplasm]
   Genes: PIEJJB_02456
   MetaNetX MNXR96351

3. Butyrate transport via diffusion (extracellular to periplasm)
   Butyrate (n-C4:0) [extracellular space] ⇌ Butyrate (n-C4:0) [periplasm]
   Genes: PIEJJB_02456
   MetaNetX MNXR96352

4. Calcium (Ca+2) transport via diffusion (extracellular to periplasm), EC 3.6.3.8
   Calcium [extracellular space] ⇌ Calcium [periplasm]
   Genes: PIEJJB_02456
   Rhea 29671, 29672; MetaNetX MNXR96436

5. Cadmium (Cd+2) transport via diffusion (extracellular to periplasm)
   Cadmium [extracellular space] ⇌ Cadmium [periplasm]
   Genes: PIEJJB_02456
   Rhea 28707, 28708; MetaNetX MNXR96499

6. Chloride (Cl-1) transport via diffusion (extracellular to periplasm)
   Chloride [extracellular space] ⇌ Chloride [periplasm]
   Genes: PIEJJB_02456
   Rhea 29823, 29824; MetaNetX MNXR96797

7. CO2 transport via diffusion (extracellular to periplasm)
   CO2 [extracellular space] ⇌ CO2 [periplasm]
   Genes: PIEJJB_02456 (can also be spontaneous)
   MetaNetX MNXR96810

8. Cobalt (Co+2) transport via diffusion (extracellular to periplasm)
   Co2+ [extracellular space] ⇌ Co2+ [periplasm]
   Genes: PIEJJB_02456
   Rhea 28578, 28579; MetaNetX MNXR96821

9. Copper (Cu+2) transport via diffusion (extracellular to periplasm)
   Copper [extracellular space] ⇌ Copper [periplasm]
   Genes: PIEJJB_02456
   Rhea 28703, 28704; MetaNetX MNXR96951

10. Ethanesulfonate transport via diffusion (extracellular to periplasm)
   Ethanesulfonate [extracellular space] ⇌ Ethanesulfonate [periplasm]
   Genes: PIEJJB_02456
   MetaNetX MNXR97978

11. Ethanol transport via diffusion (extracellular to periplasm)
   Ethanol [extracellular space] ⇌ Ethanol [periplasm]
   Genes: PIEJJB_02456
   Rhea 35267, 35268; MetaNetX MNXR97980

12. Iron (II) transport via diffusion (extracellular to periplasm)
   Fe2+ [extracellular space] ⇌ Fe2+ [periplasm]
   Genes: PIEJJB_01075 or PIEJJB_02456
   Rhea 28486, 28487; MetaNetX MNXR99505

13. Iron (III) transport via diffusion (extracellular to periplasm)
   Iron (Fe3+) [extracellular space] ⇌ Iron (Fe3+) [periplasm]
   Genes: PIEJJB_02456
   Rhea 34971, 34972; MetaNetX MNXR99522

14. Formate transport via diffusion (extracellular to periplasm)
   Formate [extracellular space] ⇌ Formate [periplasm]
   Genes: PIEJJB_02456
   Rhea 29679, 29680; MetaNetX MNXR99620

15. D-galacturonate transport via diffusion (extracellular to periplasm)
   D-Galacturonate [extracellular space] ⇌ D-Galacturonate [periplasm]
   Genes: PIEJJB_02456
   MetaNetX MNXR100021

16. D-glucuronat transport via diffusion (extracellular to periplasm)
   D-Glucuronate [extracellular space] ⇌ D-Glucuronate [periplasm]
   Genes: PIEJJB_02456
   MetaNetX MNXR100235

17. Glycerol transport via diffusion (extracellular to periplasm)
   Glycerol [extracellular space] ⇌ Glycerol [periplasm]
   Genes: PIEJJB_02456
   Rhea 29675, 29676; MetaNetX MNXR100343

18. Hydrogen peroxide transport via diffusion (external)
   Hydrogen peroxide [extracellular space] ⇌ Hydrogen peroxide [periplasm]
   Genes: none (spontaneous)
   MetaNetX MNXR98640

19. H2O transport via diffusion (extracellular to periplasm)
   H2O [extracellular space] ⇌ H2O [periplasm]
   Genes: PIEJJB_02456 or PIEJJB_02845 (can also be spontaneous)
   Rhea 29667, 29668; MetaNetX MNXR98641

20. Hydrogen transport via diffusion (extracellular to periplasm)
   Hydrogen [extracellular space] ⇌ Hydrogen [periplasm]
   Genes: PIEJJB_02456 or PIEJJB_02752
   MetaNetX MNXR100495

21. Hypoxanthine transport via diffusion (extracellular to periplasm)
   Hypoxanthine [extracellular space] ⇌ Hypoxanthine [periplasm]
   Genes: PIEJJB_02456
   MetaNetX MNXR100749

22. Proton transport via diffusion (extracellular to periplasm)
   H+ [extracellular space] ⇌ H+ [periplasm]
   Genes: PIEJJB_02456
   Rhea 34979, 34980; MetaNetX MNXR100765

23. L-isoleucine transport via diffusion (extracellular to periplasm)
   L-Isoleucine [extracellular space] ⇌ L-Isoleucine [periplasm]
   Genes: PIEJJB_02456
   MetaNetX MNXR100824

24. Isethionate transport via diffusion (extracellular to periplasm)
   Isethionic acid [extracellular space] ⇌ Isethionic acid [periplasm]
   Genes: PIEJJB_02456
   MetaNetX MNXR100881

25. Potassium transport via diffusion (extracellular to periplasm)
   Potassium [extracellular space] ⇌ Potassium [periplasm]
   Genes: PIEJJB_02456
   Rhea 29463, 29464; MetaNetX MNXR100950

26. L-leucine transport via diffusion (extracellular to periplasm)
   L-Leucine [extracellular space] ⇌ L-Leucine [periplasm]
   Genes: PIEJJB_02456
   MetaNetX MNXR101057

27. L-lysine transport via diffusion (extracellular to periplasm)
   L-Lysine [extracellular space] ⇌ L-Lysine [periplasm]
   Genes: PIEJJB_02456
   MetaNetX MNXR101269

28. Methanol transport via diffusion (extracellular to periplasm)
   Methanol [extracellular space] ⇌ Methanol [periplasm]
   Genes: PIEJJB_02456 (can also be spontaneous)
   Rhea 34871, 34872; MetaNetX MNXR101464

29. Magnesium (Mg+2) transport via diffusion (extracellular to periplasm)
   Magnesium [extracellular space] ⇌ Magnesium [periplasm]
   Genes: PIEJJB_02456
   Rhea 29827, 29828; MetaNetX MNXR101507

30. Manganese (Mn+2) transport via diffusion (extracellular to periplasm)
   Manganese [extracellular space] ⇌ Manganese [periplasm]
   Genes: PIEJJB_02456
   Rhea 28699, 28700; MetaNetX MNXR101670

31. Molybdate transport via diffusion (extracellular to periplasm)
   Molybdate [extracellular space] ⇌ Molybdate [periplasm]
   Genes: PIEJJB_02456
   Rhea 34907, 34908; MetaNetX MNXR101690

32. Methanesulfonate transport via diffusion (extracellular to periplasm)
   Methanesulfonate [extracellular space] ⇌ Methanesulfonate [periplasm]
   Genes: PIEJJB_02456
   MetaNetX MNXR101742

33. Sodium transport via diffusion (extracellular to periplasm)
   Sodium [extracellular space] ⇌ Sodium [periplasm]
   Genes: PIEJJB_02456
   Rhea 34963, 34964; MetaNetX MNXR101804

34. Ammonia transport via diffusion (extracellular to periplasm)
   Ammonium [extracellular space] ⇌ Ammonium [periplasm]
   Genes: PIEJJB_02456 (can also be spontaneous)
   Rhea 28747, 28748; MetaNetX MNXR101950

35. Nickel transport via diffusion (extracellular to periplasm)
   Nickel [extracellular space] ⇌ Nickel [periplasm]
   Genes: PIEJJB_02456
   Rhea 29831, 29832; MetaNetX MNXR101958

36. Nitrite transport via diffusion (extracellular to periplasm)
   Nitrite [extracellular space] ⇌ Nitrite [periplasm]
   Genes: PIEJJB_02456
   Rhea 28983, 28984; MetaNetX MNXR101912

37. Nitrate transport via diffusion (extracellular to periplasm)
   Nitrate [extracellular space] ⇌ Nitrate [periplasm]
   Genes: PIEJJB_02456
   Rhea 34923, 34924; MetaNetX MNXR101992

38. Oxygen transport via diffusion (extracellular to periplasm)
   O2 [extracellular space] ⇌ O2 [periplasm]
   Genes: none (spontaneous)
   MetaNetX MNXR102090

39. Phosphate transport via diffusion (extracellular to periplasm)
   Phosphate [extracellular space] ⇌ Phosphate [periplasm]
   Genes: PIEJJB_02456
   Rhea 32823, 32824; MetaNetX MNXR102871

40. Propionate transport via diffusion
   Propionate (n-C3:0) [extracellular space] ⇌ Propionate (n-C3:0) [periplasm]
   Genes: PIEJJB_02456
   MetaNetX MNXR103094

41. Pyruvate transport via diffusion (extracellular to periplasm)
   Pyruvate [extracellular space] ⇌ Pyruvate [periplasm]
   Genes: PIEJJB_02456
   MetaNetX MNXR103384

42. Sulfite transport via diffusion (extracellular to periplasm)
   Sulfite [extracellular space] ⇌ Sulfite [periplasm]
   Genes: PIEJJB_02456
   MetaNetX MNXR104460

43. Sulfate transport via diffusion (extracellular to periplasm)
   Sulfate [extracellular space] ⇌ Sulfate [periplasm]
   Genes: PIEJJB_00054 or PIEJJB_02456
   Rhea 34983, 34984; MetaNetX MNXR104469

44. Sulfoaceate transport via diffusion (extracellular to periplasm)
   Sulfoacetate [extracellular space] ⇌ Sulfoacetate [periplasm]
   Genes: PIEJJB_02456
   MetaNetX MNXR104646

45. Taurine transport via diffusion (extracellular to periplasm)
   Taurine [extracellular space] ⇌ Taurine [periplasm]
   Genes: PIEJJB_02456
   MetaNetX MNXR104733

46. Thiosulfate transport via diffusion (extracellular to periplasm)
   Thiosulfate [extracellular space] ⇌ Thiosulfate [periplasm]
   Genes: PIEJJB_02456
   Rhea 32807, 32808; MetaNetX MNXR104966

47. L-valine transport via diffusion (extracellular to periplasm)
   L-Valine [extracellular space] ⇌ L-Valine [periplasm]
   Genes: PIEJJB_02456
   Rhea 29703, 29704; MetaNetX MNXR105190

48. Zinc (Zn+2) transport via diffusion (extracellular to periplasm)
   Zinc [extracellular space] ⇌ Zinc [periplasm]
   Genes: PIEJJB_02456
   Rhea 29351, 29352; MetaNetX MNXR105280

Boundary reactions, extracellular space, both ways: L-alanine-D-glutamate-meso-2,6-diaminoheptanedioate; 4-Aminobutanoate; N-Acetyl-D-glucosamine; O-Acetyl-L-serine; Adenine; Agmatine; L-Alanine; N-Acetyl-D-glucosamine(anhydrous)N-Acetylmuramic acid; Arsenite; L-Aspartate; Beta-Alanine; N,N'-diacetylchitobiose; Chloramphenicol; L-Carnitine; Hydrogen cyanide; Decanoate (n-C10:0); Ethanolamine; D-Fructose; Sn-Glycero-3-phosphocholine; Sn-Glycero-3-phosphoethanolamine; Glycerophosphoglycerol; L-Glutamine; Glycine betaine; L-Histidine; L-Homoserine; Hexanoate (n-C6:0); Indole; L-alanine-L-glutamate; D-Mannose; Melibiose; D-Mannitol; NMN; Octanoate (n-C8:0); Ornithine; Phenylacetaldehyde; Phenethylamine; L-Prolinylglycine; L-Proline; D-Ribose; Selenate; L-Serine; Shikimate; Selenite; Sucrose; D-Tagatose; Thiocyanate; Trehalose; Tetracycline; UMP; Uracil; D-Xylose.

Boundary reactions, extracellular space, leaves the system: Arbutin.

Genes: PIEJJB_02456, PIEJJB_01075, PIEJJB_02845, PIEJJB_02752, PIEJJB_00054

Subsystem: Transport, Outer Membrane Porin